Cardiolipin Biosynthesis CL(14:1(9Z)/16:0/20:0/20:0) (SMP0010217, PW011075)

Organism: Saccharomyces cerevisiae
Category: Metabolic

Reactions and transport:
1. Hydrogen Ion + Glycerone phosphate + NADPH => NADP + Glycerol 3-phosphate
2. (2E)-Hexadecenoyl-CoA + Glycerol 3-phosphate => Coenzyme A + 1-palmitoylglycerol 3-phosphate; catalysed by Glycerol-3-phosphate O-acyltransferase (GPT2, SCT1)
3. Palmityl-CoA + 1-palmitoylglycerol 3-phosphate => Coenzyme A + PA(14:1(9Z)/16:0); catalysed by oleoyl-CoA: lysophosphatidate acyltransferase (LOA1, ALE1, TGL4, SLC1, TGL5)
4. Transport: PA(14:1(9Z)/16:0) [Mitochondrial Outer Membrane] => PA(14:1(9Z)/16:0) [Inner Membrane]; transporter: Ups1/Mdm35p heterodimer (UPS1, MDM35)
5. Transport: PA(14:1(9Z)/16:0) [Endoplasmic Reticulum] => PA(14:1(9Z)/16:0) [Mitochondrial Outer Membrane]; transporter: ERMES COMPLEX (MMM1, MDM12, MDM10, MDM34)
6. Cytidine triphosphate + Hydrogen Ion + PA(14:1(9Z)/16:0) => Pyrophosphate + CDP-DG(14:1(9Z)/16:0); catalysed by Phosphatidate cytidylyltransferase (CDS1, TAM41); EC 2.7.7.41
7. CDP-DG(14:1(9Z)/16:0) + Glycerol 3-phosphate => Cytidine monophosphate + PGP(14:1(9Z)/16:0) + Hydrogen Ion; catalysed by CDP-diacylglycerol--glycerol-3-phosphate 3-phosphatidyltransferase (PGS1); EC 2.7.8.5
8. Water + PGP(14:1(9Z)/16:0) => PG(14:1(9Z)/16:0) + Phosphate; catalysed by Phosphatidylglycerophosphatase GEP4, mitochondrial (GEP4); EC 3.1.3.27
9. CDP-DG(20:0/20:0) + PG(14:1(9Z)/16:0) => Cytidine monophosphate + Hydrogen Ion + CL(14:1(9Z)/16:0/20:0/20:0); catalysed by Cardiolipin synthase (CMP-forming) (CRD1); EC 2.7.8.41
10. CL(14:1(9Z)/16:0/20:0/20:0) => CL(14:1(9Z)/16:0/20:0/20:0) (the change is not specified)
11. CL(14:1(9Z)/16:0/20:0/20:0) => 1-MLCL(0:0/16:0/20:0/20:0); catalysed by lipase Cldp1 (CENPK1137D_3078)
12. 1-MLCL(0:0/16:0/20:0/20:0) => 2-MLCL(16:0/20:0/20:0/0:0)
13. 2-MLCL(16:0/20:0/20:0/0:0) => 2-MLCL(16:0/20:0/20:0/0:0) (the change is not specified)
14. 2-MLCL(16:0/20:0/20:0/0:0) => CL(14:1(9Z)/16:0/20:0/20:0); catalysed by transacylase Taz1p (CENPK1137D_1833)

Proteins:
Glycerol-3-phosphate O-acyltransferase 2 (GPT2, P36148); Glycerol-3-phosphate O-acyltransferase 1 (SCT1, P32784); acyl-CoA:lyso-phospholipid acyltransferase (ALE1, Q08548); Probable 1-acyl-sn-glycerol-3-phosphate acyltransferase (SLC1, P33333); Lipase 4 (TGL4, P36165); Lysophosphatidic acid:oleoyl-CoA acyltransferase 1 (LOA1, Q06508); Lipase 5 (TGL5, Q12043); CDP-diacylglycerol--glycerol-3-phosphate 3-phosphatidyltransferase (PGS1, P25578); Phosphatidate cytidylyltransferase, mitochondrial (TAM41, P53230); Phosphatidylglycerophosphatase GEP4, mitochondrial (GEP4, P38812); Protein UPS1, mitochondrial (UPS1, Q05776); Mitochondrial distribution and morphology protein 34 (MDM34, P53083); Phosphatidate cytidylyltransferase (CDS1, P38221); Mitochondrial distribution and morphology protein 35 (MDM35, O60200); Maintenance of mitochondrial morphology protein 1 (MMM1, P41800); Mitochondrial distribution and morphology protein 10 (MDM10, P18409); Mitochondrial distribution and morphology protein 12 (MDM12, Q92328); Cardiolipin synthase (CMP-forming) (CRD1, Q07560); lipase Cldp1 (CENPK1137D_3078, N1P9W4); transacylase Taz1p (CENPK1137D_1833, N1NWI7)

Metabolites:
(2E)-Hexadecenoyl-CoA; 1-MLCL(0:0/16:0/20:0/20:0); 1-palmitoylglycerol 3-phosphate; 2-MLCL(16:0/20:0/20:0/0:0); CDP-DG(14:1(9Z)/16:0); CDP-DG(20:0/20:0); CL(14:1(9Z)/16:0/20:0/20:0); Coenzyme A; Cytidine monophosphate; Cytidine triphosphate; Glycerol 3-phosphate; Glycerone phosphate; Hydrogen Ion; NADP; NADPH; PA(14:1(9Z)/16:0); PG(14:1(9Z)/16:0); PGP(14:1(9Z)/16:0); Palmityl-CoA; Phosphate; Pyrophosphate; Water

Description:
The biosynthesis of cardiolipin (CL) begins in the endoplasmic reticulum. Glycerone phosphate interacts with an NADPH resulting in the release of NADP and glycerol 3-phosphate. Glycerol 3-phosphate reacts with glycerol-3-phosphate O-acyltransferase resulting in the release of 1-acyl-sn-glycerol 3-phosphate (lysophosphatidic acid or LysoPA). The resulting compound reacts with an acyl-CoA via lysophosphatidate acyltransferase, resulting in the release of a phosphatidic acid (PA or 1,2-diacyl-sn-glycerol 3-phosphate). Phosphatidic acid is transported to the mitochondrial outer membrane. Once in, it gets transported into the mitochondrial inner membrane. The phosphatidic acid reacts with cytidine triphosphate through a phosphatidate cytidyltransferase resulting in the release of a CDP-diacylglycerol (CDP-DG). The resulting compound reacts with a glycerol 3-phosphate through a CDP-diacylglycerol-glycerol-3-phosphate 3-phosphatidyltransferase resulting in the release of cytidine monophosphate and phosphatidylglycerophosphate (PGP). PGP reacts with phosphatidylglycerophosphatase GEP4 resulting in the release of phosphatidylglycerol (PG). PG reacts with a CDP-DG through a cardiolipin synthase resulting in the release of CL and cytidine monophosphate. Cardiolipin remodelling begins with the removal of an acyl chain to form 1-monolysocardiolipin (1-MLCL) via the lipase Cld1p. This is followed by the enzyme Taz1p transferring an acyl chain from a phospholipid (e.g. phosphatidylcholine) to reform cardiolipin.